Prevotella_sp._TF2-5_[PrespTF25_FD]-draft (thh32/MiMiC2): putrescine degradation III
Organism: Prevotella sp.
27 reactions and 3 genes.

1. 2,5-dioxopentanoate:NADP+ 5-oxidoreductase (rxn00196_c0), EC 1.2.1.3, 1.1.1.70
   H2O + NADP + 2,5-Dioxopentanoate <-> 2 H+ + 2-Oxoglutarate + NADPH  (cytosol)
   Genes: scaffold00011_43575_44978

2. Acetaldehyde:NAD+ oxidoreductase (rxn00506_c0), EC 1.2.1.3, 1.1.1.70
   H2O + NAD + Acetaldehyde -> 2 H+ + NADH + Acetate  (cytosol)
   Genes: scaffold00011_43575_44978

3. 3-aminopropanal:NAD+ oxidoreductase (rxn00653_c0), EC 1.2.1.19, 1.5.1.35
   2 H+ + NADH + beta-Alanine <-> H2O + NAD + 3-Aminopropanal  (cytosol)
   Genes: scaffold00011_43554_44972

4. D-Glyceraldehyde:NAD+ oxidoreductase (rxn01286_c0), EC 1.2.1.3, 1.1.1.70
   H2O + NAD + D-Glyceraldehyde -> 2 H+ + NADH + Glycerate  (cytosol)
   Genes: scaffold00011_43575_44978

5. 4-Aminobutyraldehyde:NAD+ oxidoreductase (rxn01459_c0), EC 1.2.1.3, 1.1.1.70
   H2O + NADP + 4-Aminobutanal -> 2 H+ + NADPH + GABA  (cytosol)
   Genes: scaffold00011_43575_44978

6. Tyramine:oxygen oxidoreductase(deaminating)(flavin-containing) (rxn01715_c0), EC 1.4.3.21
   H2O + O2 + Tyramine -> NH3 + H2O2 + 4-Hydroxyphenylacetaldehyde  (cytosol)
   Genes: scaffold00007_44315_43188

7. Aminoacetone:oxygen oxidoreductase(deaminating)(flavin-containing) (rxn01833_c0), EC 1.4.3.21
   H2O + O2 + Aminoacetone -> NH3 + 2-Oxopropanal + H2O2  (cytosol)
   Genes: scaffold00007_44315_43188

8. 4-aminobutanal:NAD+ 1-oxidoreductase (rxn01851_c0), EC 1.2.1.19, 1.5.1.35
   H2O + NAD + 4-Aminobutanal -> 2 H+ + NADH + GABA  (cytosol)
   Genes: scaffold00011_43554_44972

9. Phenethylamine:oxygen oxidoreductase (deaminating) (rxn01903_c0), EC 1.4.3.21
   H2O + O2 + Phenethylamine -> NH3 + H2O2 + alpha-Tolualdehyde  (cytosol)
   Genes: scaffold00007_44315_43188

10. Indole-3-acetaldehyde:NAD+ oxidoreductase (rxn01937_c0), EC 1.2.1.3, 1.1.1.70
   H2O + NAD + Indoleacetaldehyde <-> 2 H+ + NADH + Indoleacetate  (cytosol)
   Genes: scaffold00011_43575_44978

11. 2-Propyn-1-al:NAD+ oxidoreductase (rxn02106_c0), EC 1.2.1.3, 1.1.1.70
   H2O + NAD + 2-Propyn-1-al <-> 2 H+ + NADH + Propynoate  (cytosol)
   Genes: scaffold00011_43575_44978

12. D-Glucuronolactone:NAD+ oxidoreductase (rxn02122_c0), EC 1.2.1.3, 1.1.1.70
   2 H2O + NAD + Glucurone -> 3 H+ + NADH + D-Glucarate  (cytosol)
   Genes: scaffold00011_43575_44978

13. 4-Trimethylammoniobutanal:NAD+ 1-oxidoreductase (rxn02350_c0), EC 1.2.1.3, 1.1.1.70
   H2O + NAD + 4-Trimethylammoniobutanal <-> 2 H+ + NADH + gamma-butyrobetaine  (cytosol)
   Genes: scaffold00011_43575_44978

14. (S)-Methylmalonate semialdehyde:NAD+ oxidoreductase (rxn02729_c0), EC 1.2.1.3, 1.1.1.70
   H2O + NAD + 3-Oxo-2-methylpropanoate <-> 2 H+ + NADH + Methylmalonate  (cytosol)
   Genes: scaffold00011_43575_44978

15. Imidazole acetaldehyde:NAD+ oxidoreductase (rxn02853_c0), EC 1.2.1.3, 1.1.1.70
   H2O + NAD + Imidazole acetaldehyde <-> 2 H+ + NADH + 4-Imidazoleacetate  (cytosol)
   Genes: scaffold00011_43575_44978

16. 4-(2-Aminoethyl)-1,2-benzenediol:oxygen oxidoreductase(deaminating)(flavin-containing) (rxn02993_c0), EC 1.4.3.21
   H2O + O2 + Dopamine -> NH3 + H2O2 + Protocatechuatealdehyde  (cytosol)
   Genes: scaffold00007_44315_43188

17. 3,4-Dihydroxyphenylacetaldehyde:NAD+ oxidoreductase (rxn02364_c0), EC 1.2.1.3, 1.1.1.70
   H2O + NAD + Protocatechuatealdehyde <-> 2 H+ + NADH + Homoprotocatechuate  (cytosol)
   Genes: scaffold00011_43575_44978

18. 3alpha,7alpha-Dihydroxy-5beta-cholestan-26-al:NAD+ oxidoreductase (rxn03106_c0), EC 1.2.1.3, 1.1.1.70
   H2O + NAD + 3alpha,7alpha-Dihydroxy-5beta-cholestan-26-al <-> 2 H+ + NADH + 3alpha,7alpha-Dihydroxy-5beta-cholestanate  (cytosol)
   Genes: scaffold00011_43575_44978

19. 3,4-Dihydroxymandelaldehyde:NAD+ oxidoreductase (rxn03335_c0), EC 1.2.1.3, 1.1.1.70
   H2O + NAD + 3,4-Dihydroxymandelaldehyde <-> 2 H+ + NADH + Dihydroxymandelic acid  (cytosol)
   Genes: scaffold00011_43575_44978

20. 3-Methoxy-4-hydroxyphenylglycolaldehyde:NAD+ oxidoreductase (rxn03343_c0), EC 1.2.1.3, 1.1.1.70
   H2O + NAD + 3-Methoxy-4-hydroxyphenylglycolaldehyde <-> 2 H+ + NADH + Vanillylmandelic acid  (cytosol)
   Genes: scaffold00011_43575_44978

21. 5-Hydroxyindoleacetaldehyde:NAD+ oxidoreductase (rxn03354_c0), EC 1.2.1.3, 1.1.1.70
   H2O + NAD + 5-Hydroxyindoleacetaldehyde <-> 2 H+ + NADH + 5-Hydroxyindoleacetate  (cytosol)
   Genes: scaffold00011_43575_44978

22. N4-Acetylaminobutanal:NAD+ oxidoreductase (rxn03423_c0), EC 1.2.1.3, 1.1.1.70
   H2O + NAD + N4-Acetylaminobutanal <-> 2 H+ + NADH + 4-Acetamidobutanoate  (cytosol)
   Genes: scaffold00011_43575_44978

23. Chloroacetaldehyde:NAD+ oxidoreductase (rxn03598_c0), EC 1.2.1.3, 1.1.1.70
   H2O + NAD + 2-Chloroethanal <-> 2 H+ + NADH + Chloroacetic acid  (cytosol)
   Genes: scaffold00011_43575_44978

24. Aldehyde:NAD+ oxidoreductase (rxn04234_c0), EC 1.2.1.3, 1.1.1.70
   H2O + NAD + Perillaldehyde <-> 2 H+ + NADH + Perillic acid  (cytosol)
   Genes: scaffold00011_43575_44978

25. 1-octanal dehydrogenase (NAD+) (rxn09975_c0), EC 1.2.1.3, 1.1.1.70
   H2O + NAD + octanal <-> 2 H+ + NADH + octanoate  (cytosol)
   Genes: scaffold00011_43575_44978

26. fatty aldehyde dehydrogenase (rxn19124_c0), EC 1.2.1.3, 1.1.1.70
   H2O + NAD + 1-Octanal <-> 2 H+ + NADH + octanoate  (cytosol)
   Genes: scaffold00011_43575_44978

27. 3-Butyn-1-al:NAD+ oxidoreductase (rxn33160_c0), EC 1.2.1.3, 1.1.1.70
   H2O + NAD + 3-Butyn-1-al <-> 2 H+ + NADH + 3-Butynoate  (cytosol)
   Genes: scaffold00011_43575_44978